One subsystem of AGORA2 Salmonella enterica subsp enterica serovar Typhi str P stx 12, a genome-scale metabolic model of Salmonella enterica subsp enterica serovar Typhi str P stx 12, version 2.01: 14 reactions and 19 genes.

1. D-Glutamate hydro-lyase (cyclizing)
   D-Glutamate <-> 5-Oxo-D-proline + Water  (cytosol)
   Genes: STBHUCCB_RS13350

2. glutamate racemase, EC 5.1.1.3
   D-Glutamate <-> L-glutamate  (cytosol)
   Genes: 1132507.4.3721.peg
   MetaNetX MNXR31606

3. 4-aminobutyrate transaminase, EC 2.6.1.19
   4-Aminobutanoate + 2-Oxoglutarate <-> L-glutamate + Succinic semialdehyde  (cytosol)
   Genes: STBHUCCB_RS13630
   MetaNetX MNXR30569

4. L-Alanine Transaminase, EC 2.6.1.2
   2-Oxoglutarate + L-alanine <-> L-glutamate + Pyruvate  (cytosol)
   Genes: 1132507.4.583.peg
   Rhea 19456; KEGG R00258; MetaNetX MNXR95698

5. ATP:L-glutamate 1-phosphotransferase
   ATP + L-glutamate + proton <-> ADP + L-Glutamyl 1-phosphate  (cytosol)
   Genes: STBHUCCB_RS15145 or WP_000111274.1

6. Glutamine Synthetase, EC 6.3.1.2
   ATP + L-glutamate + Ammonium -> ADP + L-glutamine + proton + hydrogenphosphate  (cytosol)
   Genes: 1132507.4.3856_18.peg
   Rhea 16172; KEGG R00253; MetaNetX MNXR100024

7. glutaminase, EC 1.4.1.13, 1.4.7.1, 3.5.1.2, 3.5.1.38, 4.3.3.6, 6.3.4.2, 6.3.5.2, 6.3.5.4, 6.3.5.5
   L-glutamine + Water -> L-glutamate + Ammonium  (cytosol)
   Genes: 1132507.4.1561.peg
   Rhea 15892; KEGG R00256; MetaNetX MNXR100030

8. Glutamate Decarboxylase, EC 4.1.1.15
   L-glutamate + proton -> 4-Aminobutanoate + Carbon dioxide  (cytosol)
   Genes: WP_001278580.1 or WP_000978690.1
   Rhea 17788; KEGG R00261; MetaNetX MNXR95942

9. glutamate dehydrogenase (NAD), EC 1.4.1.4
   L-glutamate + Water + Nicotinamide adenine dinucleotide -> 2-Oxoglutarate + proton + Nicotinamide adenine dinucleotide - reduced + Ammonium  (cytosol)
   Genes: 1132507.4.1180.peg
   MetaNetX MNXR82979

10. glutamate dehydrogenase (NADP), EC 1.4.1.4
   L-glutamate + Water + Nicotinamide adenine dinucleotide phosphate <-> 2-Oxoglutarate + proton + Nicotinamide adenine dinucleotide phosphate - reduced + Ammonium  (cytosol)
   Genes: 1132507.4.1180.peg
   MetaNetX MNXR82980

11. L-Glutamate:NADP+ oxidoreductase (transaminating), EC 1.4.1.13
   2 L-glutamate + Nicotinamide adenine dinucleotide phosphate <-> 2-Oxoglutarate + L-glutamine + proton + Nicotinamide adenine dinucleotide phosphate - reduced  (cytosol)
   Genes: STBHUCCB_RS16470 and (STBHUCCB_RS01930 or STBHUCCB_RS16475 or STBHUCCB_RS13405)
   MetaNetX MNXR31609

12. glutamate synthase (NADH2), EC 1.4.1.13
   2-Oxoglutarate + L-glutamine + proton + Nicotinamide adenine dinucleotide - reduced -> 2 L-glutamate + Nicotinamide adenine dinucleotide  (cytosol)
   Genes: 1132507.4.3482_1.peg or 1132507.4.3483_2.peg
   MetaNetX MNXR31608

13. 1-pyrroline-5-carboxylate dehydrogenase, EC 1.5.1.12
   1-Pyrroline-5-carboxylate + 2 Water + Nicotinamide adenine dinucleotide -> L-glutamate + proton + Nicotinamide adenine dinucleotide - reduced  (cytosol)
   Genes: STBHUCCB_RS10130 or STBHUCCB_RS09155
   MetaNetX MNXR69619

14. 1-pyrroline-5-carboxylate dehydrogenase, EC 1.5.1.12
   L-Glutamate 5-semialdehyde + Water + Nicotinamide adenine dinucleotide -> L-glutamate + 2 proton + Nicotinamide adenine dinucleotide - reduced  (cytosol)
   Genes: STBHUCCB_RS09155 or STBHUCCB_RS10130
   MetaNetX MNXR32297

Genes: STBHUCCB_RS13630, 1132507.4.583.peg, STBHUCCB_RS15145, WP_000111274.1, 1132507.4.3856_18.peg, WP_001278580.1, WP_000978690.1, 1132507.4.1180.peg, STBHUCCB_RS13350, 1132507.4.1561.peg, STBHUCCB_RS16470, STBHUCCB_RS01930, STBHUCCB_RS16475, STBHUCCB_RS13405, 1132507.4.3721.peg, 1132507.4.3482_1.peg, 1132507.4.3483_2.peg, STBHUCCB_RS10130, STBHUCCB_RS09155

Subsystem: Glutamate metabolism